hypusine biosynthesis in an organism or community that the file does not name
Subsystem of Generated from BioCyc Pathway/Genome Database (eriwitt/SBMLComp), a genome-scale metabolic model of an organism or community that the file does not name. It holds 4 reactions and 1 gene.
The model file names no subsystems; reactions are grouped by the subsystem or pathway that their identifiers have in BiGG, VMH, KEGG or MetaCyc, so a group may be only a fragment of its pathway.

- spermidine + NAD+ → dehydrospermidine + NADH + H+ in the CCO-CYTOSOL. rxn07308, encoded by Sfum_3135.
- dehydrospermidine + a [deoxyhypusine synthase]-L-lysine → a [deoxyhypusine synthase]-N-(4-aminobutylidene)-lysine + propane-1,3-diamine in the CCO-CYTOSOL. RXN-13415, encoded by Sfum_3135.
- a [deoxyhypusine synthase]-N-(4-aminobutylidene)-lysine + an [eIF5A-precursor]-lysine → an [eIF5A-precursor]-N-(4-aminobutylidene)-lysine + a [deoxyhypusine synthase]-L-lysine + H+ in the CCO-CYTOSOL. RXN-13416, encoded by Sfum_3135.
- an [eIF5A-precursor]-N-(4-aminobutylidene)-lysine + NADH + H+ → an [eIF5A-precursor]-deoxyhypusine + NAD+ in the CCO-CYTOSOL. RXN-13417, encoded by Sfum_3135.